One subsystem of Path2Models BMID000000141244, a genome-scale metabolic model of Salmonella enterica subsp. enterica serovar Typhimurium str. 798: 27 reactions and 25 genes.
The model assigns no subsystems; reactions are grouped by the KEGG pathway of their KEGG reaction, so a group may be only a fragment of its pathway. Arrows are two-way because the pipeline did not curate directions.

1. 5,10-Methylenetetrahydrofolate:dUMP C-methyltransferase, EC 2.1.1.45
   (6R)-5,10-methylenetetrahydrofolate + dUMP ⇌ dTMP + dihydrofolate(2-)  (intracellular)
   Genes: UMN798_3261 or MetaCyc_GH9O_3723_MONOMER

2. 5,6,7,8-tetrahydrofolate:NAD+ oxidoreductase, EC 1.5.1.3
   H(+) + NADH(2-) + dihydrofolate(2-) ⇌ (6S)-5,6,7,8-tetrahydrofolate + NAD(+)  (intracellular)
   Genes: UMN798_0097

3. dihydrofolate:NAD+ oxidoreductase, EC 1.5.1.3
   H(+) + NADH(2-) + folate ⇌ dihydrofolate(2-) + NAD(+)  (intracellular)
   Genes: UMN798_0097

4. 5,6,7,8-tetrahydrofolate:NADP+ oxidoreductase, EC 1.5.1.3
   H(+) + dihydrofolate(2-) + NADPH ⇌ NADP(+) + (6S)-5,6,7,8-tetrahydrofolate  (intracellular)
   Genes: UMN798_0097 or MetaCyc_GH9O_111_MONOMER

5. dihydrofolate:NADP+ oxidoreductase, EC 1.5.1.3
   H(+) + NADPH + folate ⇌ dihydrofolate(2-) + NADP(+)  (intracellular)
   Genes: UMN798_0097

6. 5-methyltetrahydrofolate:NADP+ oxidoreductase, EC 1.5.1.20, 1.7.99.5
   H(+) + (6R)-5,10-methylenetetrahydrofolate + NADPH ⇌ 5-methyltetrahydrofolate(2-) + NADP(+)  (intracellular)
   Genes: UMN798_4452

7. 5-Methyltetrahydrofolate:L-homocysteine S-methyltransferase, EC 2.1.1.13, 2.1.1.14
   L-methionine zwitterion + (6S)-5,6,7,8-tetrahydrofolate ⇌ homocysteine zwitterion + 5-methyltetrahydrofolate(2-)  (intracellular)
   Genes: UMN798_4540 or UMN798_4303 or MetaCyc_GH9O_5171_MONOMER

8. 5-methyltetrahydrofolate:NAD+ oxidoreductase, EC 1.5.1.20
   H(+) + NADH(2-) + (6R)-5,10-methylenetetrahydrofolate ⇌ 5-methyltetrahydrofolate(2-) + NAD(+)  (intracellular)
   Genes: UMN798_4452 or MetaCyc_GH9O_5077_MONOMER

9. 5-methyltetrahydrofolate:ferredoxin oxidoreductase, EC 1.5.7.1
   2 H(+) + 2 reduced ferredoxin + (6R)-5,10-methylenetetrahydrofolate ⇌ 2 oxidized ferredoxin + 5-methyltetrahydrofolate(2-)  (intracellular)
   Genes: UMN798_4452 or MetaCyc_GH9O_5077_MONOMER

10. Trimethylsulfonium:tetrahydrofolate N-methyltransferase, EC 2.1.1.19
   H(+) + 5-methyltetrahydrofolate(2-) + dimethyl sulfide ⇌ trimethylsulfonium + (6S)-5,6,7,8-tetrahydrofolate  (intracellular)

11. 10-Formyltetrahydrofolate:5'-phosphoribosylglycinamide formyltransferase, EC 2.1.2.2
   H(+) + N(2)-formyl-N(1)-(5-phospho-D-ribosyl)glycinamide(2-) + (6S)-5,6,7,8-tetrahydrofolate ⇌ 10-formyltetrahydrofolate(2-) + N(1)-(5-phospho-D-ribosyl)glycinamide(1-)  (intracellular)
   Genes: UMN798_1983 or UMN798_2699 or UMN798_4524 or MetaCyc_GH9O_442_MONOMER

12. 10-Formyltetrahydrofolate:5'-phosphoribosyl-5-amino-4-imidazolecarboxamide formyltransferase, EC 2.1.2.3
   10-formyltetrahydrofolate(2-) + 5-amino-1-(5-phospho-D-ribosyl)imidazole-4-carboxamide(2-) ⇌ 5-formamido-1-(5-phospho-D-ribosyl)imidazole-4-carboxamide(2-) + (6S)-5,6,7,8-tetrahydrofolate  (intracellular)
   Genes: UMN798_4524 or UMN798_1983 or UMN798_2699 or MetaCyc_GH9O_5155_MONOMER

13. 5,10-Methylenetetrahydrofolate:glycine hydroxymethyltransferase, EC 2.1.2.1
   (6R)-5,10-methylenetetrahydrofolate + H2O + glycine ⇌ L-serine + (6S)-5,6,7,8-tetrahydrofolate  (intracellular)
   Genes: UMN798_2759 or UMN798_3321 or MetaCyc_GH9O_373_MONOMER or MetaCyc_GH9O_2587_MONOMER

14. S-aminomethyldihydrolipoylprotein:(6S)-tetrahydrofolate aminomethyltransferase (ammonia-forming), EC 2.1.2.10
   NH4(+) + dihydrolipoylprotein + (6R)-5,10-methylenetetrahydrofolate ⇌ (6S)-5,6,7,8-tetrahydrofolate + S(8)-aminomethyldihydrolipoylprotein  (intracellular)
   Genes: UMN798_3321 or UMN798_2759

15. 10-Formyltetrahydrofolate amidohydrolase, EC 3.5.1.10
   H2O + 10-formyltetrahydrofolate(2-) ⇌ H(+) + formate + (6S)-5,6,7,8-tetrahydrofolate  (intracellular)
   Genes: UMN798_1848 or MetaCyc_GH9O_1482_MONOMER

16. Formate:tetrahydrofolate ligase (ADP-forming), EC 3.5.4.9, 6.3.4.3
   ATP + formate + (6S)-5,6,7,8-tetrahydrofolate ⇌ 10-formyltetrahydrofolate(2-) + ADP + phosphate  (intracellular)
   Genes: UMN798_1983 or UMN798_2699 or UMN798_4524 or MetaCyc_GH9O_3015_MONOMER

17. 5,10-Methenyltetrahydrofolate 5-hydrolase (decyclizing), EC 3.5.4.9, 6.3.4.3
   H2O + (6R)-5,10-methenyltetrahydrofolate ⇌ H(+) + 10-formyltetrahydrofolate(2-)  (intracellular)
   Genes: UMN798_0588 or MetaCyc_GH9O_3015_MONOMER

18. 10-Formyltetrahydrofolate:L-methionyl-tRNA N-formyltransferase, EC 2.1.2.9
   (6S)-5,6,7,8-tetrahydrofolate + N-formylmethionyl-tRNA(fMet) ⇌ 10-formyltetrahydrofolate(2-) + Met-tRNA(Met)  (intracellular)
   Genes: UMN798_3707

19. R04326, EC 2.1.2.2
   H2O + N(1)-(5-phospho-D-ribosyl)glycinamide(1-) + (6R)-5,10-methenyltetrahydrofolate ⇌ 2 H(+) + N(2)-formyl-N(1)-(5-phospho-D-ribosyl)glycinamide(2-) + (6S)-5,6,7,8-tetrahydrofolate  (intracellular)
   Genes: UMN798_1983 or UMN798_2699

20. 5,6,7,8-tetrahydrofolate:NAD+ oxidoreductase, EC 1.5.1.3
   2 H(+) + 2 NADH(2-) + folate ⇌ (6S)-5,6,7,8-tetrahydrofolate + 2 NAD(+)  (intracellular)
   Genes: UMN798_0097

21. 5,10-methylenetetrahydrofolate:NAD+ oxidoreductase, EC 1.5.1.15, 1.5.1.5
   (6R)-5,10-methylenetetrahydrofolate + NAD(+) ⇌ NADH(2-) + (6R)-5,10-methenyltetrahydrofolate  (intracellular)
   Genes: UMN798_0588 or MetaCyc_GH9O_3015_MONOMER

22. 5,10-methylenetetrahydrofolate:NADP+ oxidoreductase, EC 1.5.1.5
   (6R)-5,10-methylenetetrahydrofolate + NADP(+) ⇌ (6R)-5,10-methenyltetrahydrofolate + NADPH  (intracellular)
   Genes: UMN798_0588 or MetaCyc_GH9O_3015_MONOMER

23. 5-Formyltetrahydrofolate cyclo-ligase (ADP-forming), EC 6.3.3.2
   H(+) + ATP + 5-Formyltetrahydrofolate ⇌ H(+) + (6R)-5,10-methenyltetrahydrofolate + ADP + phosphate  (intracellular)
   Genes: UMN798_3327

24. S-Aminomethyldihydrolipoylprotein:(6S)-tetrahydrofolate aminomethyltransferase (ammonia-forming), EC 2.1.2.10
   H2O + (6R)-5,10-methenyltetrahydrofolate ⇌ H(+) + 5-Formyltetrahydrofolate  (intracellular)
   Genes: UMN798_3321

25. 5,6,7,8-tetrahydrofolate:NADP+ oxidoreductase, EC 1.5.1.3
   2 H(+) + 2 NADPH + folate ⇌ 2 NADP(+) + (6S)-5,6,7,8-tetrahydrofolate  (intracellular)
   Genes: UMN798_0097

26. 5-Formiminotetrahydrofolate:L-glutamate N-formiminotransferase, EC 2.1.2.5, 4.3.1.4
   L-glutamate + 5-formimidoyltetrahydrofolate(2-) ⇌ N-formimidoyl-L-glutamate(1-) + (6S)-5,6,7,8-tetrahydrofolate  (intracellular)
   Genes: UMN798_0855

27. 5,10-Methylenetetrahydrofolate:D-alanine 2-hydroxymethyltransferase, EC 2.1.2.7
   D-alanine zwitterion + (6R)-5,10-methylenetetrahydrofolate + H2O ⇌ 2-methylserine zwitterion + (6S)-5,6,7,8-tetrahydrofolate  (intracellular)
   Genes: UMN798_2759 or UMN798_3321

Subsystem: One carbon pool by folate